Reactions with no subsystem in [Eubacterium] brachy (part 1 of 2)
Subsystem of 35517.0 (lanl/friendlyNets), a genome-scale metabolic model of [Eubacterium] brachy. It holds 201 reactions and 136 genes.

- fa6 + ATP + CoA -> AMP + fa6coa + PPi in the cytosol. FACOAL160(ISO) (EC 6.2.1.3), encoded by MBF1133893.1 or MBF1133735.1 or MBF1133651.1 or MBF1134137.1 or MBF1134138.1.
- 1-isohexadecanoyl-sn-glycerol 3-phosphate + fa6coa -> CoA + H+ + 1,2-diisohexadecanoyl-sn-glycerol 3-phosphate in the cytosol. isohexadecanoyl-1-acylglycerol-3-phosphate O-acyltransferase (EC 2.3.1.51), encoded by MBF1134369.1.
- 1,2-diisohexadecanoyl-sn-glycerol 3-phosphate + CTP -> PPi + H+ + CDP-1,2-diisohexadecanoylglycerol in the cytosol. isohexadecanoyl-phosphatidate cytidylyltransferase (EC 2.7.7.41), encoded by MBF1134041.1.
- CDP-1,2-diisohexadecanoylglycerol + L-Serine -> Diisohexadecanoylphosphatidylserine + CMP + 2 H+ in the cytosol. isohexadecanoyl-CDPdiacylglycerol-serine O-phosphatidyltransferase (EC 2.7.8.8), encoded by MBF1134033.1.
- 2 H+ + Diisohexadecanoylphosphatidylserine -> Diisohexadecanoylphosphatidylethanolamine + CO2 in the cytosol. isohexadecanoyl-phosphatidylserine decarboxylase (EC 4.1.1.65), encoded by MBF1134034.1.
- Glycerol-3-phosphate + CDP-1,2-diisohexadecanoylglycerol <-> Diisohexadecanoylphosphatidylglycerophosphate + CMP in the cytosol. isohexadecanoyl-CDPdiacylglycerol:sn-glycerol-3-phosphate 3-phosphatidyltransferase (EC 2.7.8.5), encoded by MBF1133667.1.
- -> DNA replication in the cytosol. DNA replication, encoded by (MBF1134619.1 and MBF1134378.1 and MBF1134592.1 and MBF1133603.1 and MBF1133856.1 and MBF1134375.1 and MBF1133804.1 and MBF1134740.1 and MBF1134374.1 and MBF1133857.1 and MBF1134377.1 and MBF1134193.1 and MBF1134077.1) or MBF1133781.1 or MBF1134037.1.
- 0.00719528 Siroheme + 0.00719528 Calomide + 0.00719528 Mn2+ + 0.0544956 L-Tryptophan + 0.0251172 Phosphatidylglycerol dioctadecanoyl + 0.00719528 Sulfate + 0.00309563 Stearoyllipoteichoic acid (n=24), linked, glucose substituted + 0.00719528 Heme + 0.0251172 Stearoylcardiolipin (B. subtilis) + 0.00309563 tcam + 0.00719528 Ca2+ + 0.307716 L-Valine + 0.00309563 Stearoyllipoteichoic acid (n=24), linked, D-alanine substituted + 0.270429 L-Isoleucine + 0.00719528 5-Methyltetrahydrofolate + 0.00719528 Co2+ + 0.0116907 dGTP + 0.00719528 S-Adenosyl-L-methionine + 0.409331 Glycine + 0.176189 L-Phenylalanine + RNA transcription + Protein biosynthesis + 0.161028 L-Proline + 0.00719528 Tetrahydrofolate + 0.00719528 FAD + 0.0151845 TTP + 0.0424026 GTP + 0.00309563 glycerol teichoic acid (n=45), linked, unsubstituted + 0.11104 L-Tyrosine + 0.186842 L-Threonine + 0.00309563 Stearoyllipoteichoic acid (n=24), linked, unsubstituted + 0.267561 L-Alanine + 0.0261242 CTP + 0.261005 L-Glutamine + 0.0251172 phosphatidylethanolamine dioctadecanoyl + 41.2914 ATP + 0.00719528 NADP + 0.056954 L-Cysteine + 0.00719528 Fe2+ + 0.00719528 BIOT + 0.193398 L-Arginine + 0.00719528 Putrescine + 0.34746 L-Leucine + 0.00719528 UDP-N-acetylglucosamine + 0.00719528 CoA + 0.00719528 ACP + 0.00719528 Spermidine + 0.00309563 Stearoyllipoteichoic acid (n=24), linked, N-acetyl-D-glucosamine + 0.148326 L-Aspartate + 0.00719528 TPP + 0.00309563 glycerol teichoic acid (n=45), linked, D-ala substituted + 0.00719528 Mg + 0.00309563 Bactoprenyl diphosphate + 0.00719528 NAD + DNA replication + 0.261005 L-Glutamate + 0.00309563 Peptidoglycan polymer (n subunits) + 0.0151845 dATP + 0.00719528 FMN + 0.00719528 K+ + 0.216753 L-Serine + 0.00719528 GSH + 0.00719528 Zn2+ + 0.00719528 Menaquinone 8 + 0.148326 L-Asparagine + 41.257 H+ + 0.0819482 L-Histidine + 0.113498 L-Methionine + 0.00719528 Cl- + 0.0116907 dCTP + 0.00719528 Riboflavin + 0.0282247 UTP + 0.00719528 fe3 + 0.323695 L-Lysine + 0.00719528 10-Formyltetrahydrofolate + 0.00309563 glycerol teichoic acid (n=45), linked, glucose substituted + 0.00719528 Ubiquinone-8 + 0.00719528 Cu2+ + 0.00719528 Pyridoxal phosphate + 0.00719528 2-Demethylmenaquinone 8 -> 0.00719528 Cobinamide + 0.00719528 apo-ACP + 0.00719528 Dimethylbenzimidazole + Biomass + 41.2498 Phosphate + 41.257 ADP + 0.0123825 Peptidoglycan polymer (n-1 subunits) + 45.354 H2O + 0.184897 PPi in the cytosol. biomass, no gene assigned.
- Prenol-45n teichoic acid-glucose substituted + Peptidoglycan polymer (n-1 subunits) <-> glycerol teichoic acid (n=45), linked, glucose substituted + H+ + Undecaprenylphosphate in the cytosol. Teichoic acid (glucose substituted) export (EC 3.6.3.40), encoded by MBF1134750.1 and MBF1134749.1.
- Prenol-45n teichoic acid + Peptidoglycan polymer (n-1 subunits) <-> glycerol teichoic acid (n=45), linked, unsubstituted + H+ + Undecaprenylphosphate in the cytosol. Teichoic acid (unsubstituted) export (EC 3.6.3.40), encoded by MBF1134750.1 and MBF1134749.1.
- Prenol-45n teichoic acid-alanine substituted + Peptidoglycan polymer (n-1 subunits) <-> glycerol teichoic acid (n=45), linked, D-ala substituted + H+ + Undecaprenylphosphate in the cytosol. Teichoic acid (D-alanine substituted) export (EC 3.6.3.40), encoded by MBF1134750.1 and MBF1134749.1.
- Undecaprenyl-diphospho-N-acetylmuramoyl--N-acetylglucosamine-L-ala-D-glu-meso-2-6-diaminopimeloyl-D-ala-D-ala + Peptidoglycan polymer (n-1 subunits) <-> Bactoprenyl diphosphate + Peptidoglycan polymer (n subunits) in the cytosol. Peptidoglycan subunit synthesis, encoded by MBF1134065.1.
- gly-asp-L + H2O <-> Glycine + L-Aspartate in the cytosol. aminopeptidase (EC 3.4.13.18), encoded by MBF1134516.1.
- Gly-Phe + H2O <-> L-Phenylalanine + Glycine in the cytosol. Gly-Phe aminopeptidase (EC 3.4.11.2), encoded by MBF1134516.1.
- L-alanylglycine + H2O <-> L-Alanine + Glycine in the cytosol. aminopeptidase (EC 3.4.13.18), encoded by MBF1134516.1.
- Gly-Tyr + H2O <-> L-Tyrosine + Glycine in the cytosol. Gly-Try aminopeptidase (EC 3.4.11.2), encoded by MBF1134516.1.
- Gly-Gln + H2O <-> Glycine + L-Glutamine in the cytosol. aminopeptidase (EC 3.4.13.18), encoded by MBF1134516.1.
- Gly-Cys + H2O <-> Glycine + L-Cysteine in the cytosol. Gly-Cys aminopeptidase (EC 3.4.11.2), encoded by MBF1134516.1.
- gly-glu-L + H2O <-> L-Glutamate + Glycine in the cytosol. methionyl aminopeptidase, encoded by MBF1134516.1.
- 10-Formyltetrahydrofolate + ATP + L-Glutamate -> 10-Formyl-THF-L-glutamate + ADP + Phosphate + H+ in the cytosol. 10-Formyltetrahydrofolate:L-glutamate ligase (ADP-forming) (EC 6.3.2.12, 6.3.2.17), encoded by MBF1134181.1 and MBF1134181.1.
- ala-L-glu-L + H2O <-> L-Glutamate + L-Alanine in the cytosol. methionyl aminopeptidase, encoded by MBF1134516.1.
- ala-L-Thr-L + H2O <-> L-Threonine + L-Alanine in the cytosol. methionyl aminopeptidase, encoded by MBF1134516.1.
- Ala-Gln + H2O <-> L-Alanine + L-Glutamine in the cytosol. aminopeptidase (EC 3.4.13.18), encoded by MBF1134516.1.
- ala-L-asp-L + H2O <-> L-Alanine + L-Aspartate in the cytosol. aminopeptidase (EC 3.4.13.18), encoded by MBF1134516.1.
- Ala-His + H2O <-> L-Histidine + L-Alanine in the cytosol. aminopeptidase (EC 3.4.13.18), encoded by MBF1134516.1.
- met-L-ala-L + H2O + H+ <-> L-Alanine + L-Methionine in the cytosol. methionyl aminopeptidase, encoded by MBF1134516.1.
- Gly-Met + H2O <-> Glycine + L-Methionine in the cytosol. aminopeptidase (EC 3.4.13.18), encoded by MBF1134516.1.
- Gly-Leu + H2O <-> Glycine + L-Leucine in the cytosol. Gly-Leu aminopeptidase (EC 3.4.11.2), encoded by MBF1134516.1.
- gly-asn-L + H2O <-> Glycine + L-Asparagine in the cytosol. methionyl aminopeptidase, encoded by MBF1134516.1.
- Myristoyl-ACP + 1-tetradecanoyl-sn-glycerol 3-phosphate + H+ -> ACP + 1,2-ditetradecanoyl-sn-glycerol 3-phosphate in the cytosol. 1-tetradecanoyl-sn-glycerol 3-phosphate O-acyltransferase (n-C14:0) (EC 2.3.1.51), encoded by MBF1134369.1.
- hexadecenoate + ATP + ACP -> Hexadecenoyl-ACP + PPi + AMP + 2 H+ in the cytosol. acyl-[acyl-carrier-protein] synthetase  (n-C16:1) (EC 6.2.1.20), encoded by MBF1133872.1 or MBF1133835.1.
- 1-hexadec-9-enoyl-sn-glycerol 3-phosphate + H+ + Hexadecenoyl-ACP -> ACP + 1,2-dihexadec-9-enoyl-sn-glycerol 3-phosphate in the cytosol. 1-hexadec-7-enoyl-sn-glycerol 3-phosphate O-acyltransferase (n-C16:1) (EC 2.3.1.51), encoded by MBF1134369.1.
- ddca + ATP + ACP -> PPi + AMP + H+ + Dodecanoyl-ACP in the cytosol. laurate-[acyl-carrier-protein] ligase (EC 6.2.1.20), encoded by MBF1133872.1 or MBF1133835.1.
- Dodecanoyl-ACP + 1-dodecanoyl-sn-glycerol 3-phosphate + H+ -> 1,2-didodecanoyl-sn-glycerol 3-phosphate + ACP in the cytosol. 1-tetradecanoyl-sn-glycerol 3-phosphate O-acyltransferase (n-C12:0) (EC 2.3.1.51), encoded by MBF1134369.1.
- tetradecenoate + ATP + ACP -> PPi + AMP + 2 H+ + Tetradecenoyl-ACP in the cytosol. acyl-[acyl-carrier-protein] synthetase  (n-C14:1) (EC 6.2.1.20), encoded by MBF1133872.1 or MBF1133835.1.
- Tetradecenoyl-ACP + 1-tetradec-7-enoyl-sn-glycerol 3-phosphate + H+ -> ACP + 1,2-ditetradec-7-enoyl-sn-glycerol 3-phosphate in the cytosol. 1-tetradec-7-enoyl-sn-glycerol 3-phosphate O-acyltransferase (n-C14:1) (EC 2.3.1.51), encoded by MBF1134369.1.
- 1,2-ditetradec-7-enoyl-sn-glycerol 3-phosphate + CTP -> CDP-1,2-ditetradec-7-enoylglycerol + PPi + H+ in the cytosol. CDP-diacylglycerol synthetase (n-C14:1) (EC 2.7.7.41), encoded by MBF1134041.1.
- Glycerol-3-phosphate + CDP-1,2-ditetradec-7-enoylglycerol <-> Phosphatidylglycerophosphate ditetradec-7-enoyl + CMP in the cytosol. Phosphatidylglycerol synthase (n-C14:1) (EC 2.7.8.5), encoded by MBF1133667.1.
- L-Serine + CDP-1,2-ditetradec-7-enoylglycerol -> CMP + 2 H+ + phosphatidylserine ditetradec-7-enoyl in the cytosol. Phosphatidylserine syntase (n-C14:1) (EC 2.7.8.8), encoded by MBF1134033.1.
- phosphatidylserine ditetradec-7-enoyl + 2 H+ -> phosphatidylethanolamine ditetradec-7-enoyl + CO2 in the cytosol. Phosphatidylserine decarboxylase (n-C14:1) (EC 4.1.1.65), encoded by MBF1134034.1.
- 2 H+ + Glycerol-3-phosphate + Tetradecenoyl-ACP -> ACP + 1-tetradec-7-enoyl-sn-glycerol 3-phosphate in the cytosol. glycerol-3-phosphate acyltransferase (C14:1) (EC 2.3.1.15), encoded by MBF1133872.1 or MBF1133835.1.
- CTP + 1,2-didodecanoyl-sn-glycerol 3-phosphate -> CDP-1,2-didodecanoylglycerol + PPi + H+ in the cytosol. CDP-diacylglycerol synthetase (n-C12:0) (EC 2.7.7.41), encoded by MBF1134041.1.
- L-Serine + CDP-1,2-didodecanoylglycerol -> CMP + 2 H+ + phosphatidylserine didodecanoyl in the cytosol. Phosphatidylserine syntase (n-C12:0) (EC 2.7.8.8), encoded by MBF1134033.1.
- phosphatidylserine didodecanoyl + 2 H+ -> phosphatidylethanolamine didodecanoyl + CO2 in the cytosol. Phosphatidylserine decarboxylase (n-C12:0) (EC 4.1.1.65), encoded by MBF1134034.1.
- Glycerol-3-phosphate + CDP-1,2-didodecanoylglycerol <-> Phosphatidylglycerophosphate didodecanoyl + CMP in the cytosol. Phosphatidylglycerol synthase (n-C12:0) (EC 2.7.8.5), encoded by MBF1133667.1.
- Glycerol-3-phosphate + Dodecanoyl-ACP -> ACP + 1-dodecanoyl-sn-glycerol 3-phosphate in the cytosol. glycerol-3-phosphate acyltransferase (C12:0) (EC 2.3.1.15), encoded by MBF1133872.1 or MBF1133835.1.
- 1,2-dihexadec-9-enoyl-sn-glycerol 3-phosphate + CTP -> PPi + H+ + CDP-1,2-dihexadec-9-enoylglycerol in the cytosol. CDP-diacylglycerol synthetase (n-C16:1) (EC 2.7.7.41), encoded by MBF1134041.1.
- CDP-1,2-dihexadec-9-enoylglycerol + L-Serine -> phosphatidylserine dihexadec-9-enoyl + CMP + 2 H+ in the cytosol. Phosphatidylserine syntase (n-C16:1) (EC 2.7.8.8), encoded by MBF1134033.1.
- 2 H+ + phosphatidylserine dihexadec-9-enoyl -> phosphatidylethanolamine dihexadec-9enoyl + CO2 in the cytosol. Phosphatidylserine decarboxylase (n-C16:1) (EC 4.1.1.65), encoded by MBF1134034.1.
- Glycerol-3-phosphate + CDP-1,2-dihexadec-9-enoylglycerol <-> Phosphatidylglycerophosphate dihexadec-9-enoyl + CMP in the cytosol. Phosphatidylglycerol synthase (n-C16:1) (EC 2.7.8.5), encoded by MBF1133667.1.
- CTP + 1,2-ditetradecanoyl-sn-glycerol 3-phosphate -> PPi + H+ + CDP-1,2-ditetradecanoylglycerol in the cytosol. CDP-diacylglycerol synthetase (n-C14:0) (EC 2.7.7.41), encoded by MBF1134041.1.
- CDP-1,2-ditetradecanoylglycerol + L-Serine -> phosphatidylserine ditetradecanoyl + CMP + 2 H+ in the cytosol. Phosphatidylserine syntase (n-C14:0) (EC 2.7.8.8), encoded by MBF1134033.1.
- 2 H+ + phosphatidylserine ditetradecanoyl -> phosphatidylethanolamine ditetradecanoyl + CO2 in the cytosol. Phosphatidylserine decarboxylase (n-C14:0) (EC 4.1.1.65), encoded by MBF1134034.1.
- Glycerol-3-phosphate + CDP-1,2-ditetradecanoylglycerol <-> Phosphatidylglycerophosphate ditetradecanoyl + CMP in the cytosol. Phosphatidylglycerol synthase (n-C14:0) (EC 2.7.8.5), encoded by MBF1133667.1.
- H2S2O3 + O-Acetyl-L-serine + trdrd -> Acetate + Sulfite + H+ + L-Cysteine + trdox in the cytosol. O3-acetyl-L-serine:thiosulfate 2-amino-2-carboxyethyltransferase (reducing, L-cysteine-forming) (EC 2.5.1.47, 2.5.1.49), encoded by MBF1134022.1.
- NADPH + 13-methyl-3-oxo-tetra-decanoyl-ACP + H+ <-> NADP + 13-methyl-3-hydroxy-tetra-decanoyl-ACP in the cytosol. 13-methyl-3-oxo-tetra-decanoyl-ACP:NADP+ oxidoreductase (EC 1.1.1.0), encoded by MBF1133832.1.
- 13-methyl-3-hydroxy-tetra-decanoyl-ACP <-> 13-methyl-trans-tetra-dec-2-enoyl-ACP + H2O in the cytosol. 13-methyl-3-hydroxy-tetra-decanoyl-ACP hydro-lyase (EC 4.2.1.0), encoded by MBF1133830.1.
- 8-methyl-3-oxo-nonanoyl-ACP + NADPH + H+ <-> 8-methyl-3-hydroxy-nonanoyl-ACP + NADP in the cytosol. 8-methyl-3-oxo-nonanoyl-ACP:NADP+ oxidoreductase (EC 1.1.1.0), encoded by MBF1133832.1.
- TTP + NAD -> dTDP + NADP + H+ in the cytosol. NAD kinase (dTTP) (EC 2.7.1.23), encoded by MBF1133789.1.
- Palmitoyllipoteichoic acid (n=24), linked, unsubstituted + 24 UDP-N-acetylglucosamine <-> Palmitoyllipoteichoic acid (n=24), linked, N-acetyl-D-glucosamine + 24 UDP in the cytosol. palmitoyl-lipoteichoic acid synthesis (n=24), linked, N-acetylglucosamine substituted (EC 2.7.8.-), encoded by MBF1134173.1.
- gly-pro-L + H2O -> Glycine + L-Proline in the cytosol. methionyl aminopeptidase, encoded by MBF1134516.1.
- L-Proline + Ubiquinone-8 -> H+ + 1-Pyrroline-5-carboxylate + Ubiquinol-8 in the cytosol. proline oxidase (EC 1.5.1.2), no gene assigned.
- fa4 + ATP + CoA -> fa4coa + PPi + AMP in the cytosol. FACOAL150(anteiso) (EC 6.2.1.3), encoded by MBF1133893.1 or MBF1133735.1 or MBF1133651.1 or MBF1134137.1 or MBF1134138.1.
- 1-anteisopentadecanoyl-sn-glycerol 3-phosphate + fa4coa -> CoA + H+ + 1,2-dianteisopentadecanoyl-sn-glycerol 3-phosphate in the cytosol. anteisopentadecanoyl-1-acylglycerol-3-phosphate O-acyltransferase (EC 2.3.1.51), encoded by MBF1134369.1.
- 1,2-dianteisopentadecanoyl-sn-glycerol 3-phosphate + CTP -> PPi + H+ + CDP-1,2-dianteisopentadecanoylglycerol in the cytosol. anteisopentadecanoyl-phosphatidate cytidylyltransferase (EC 2.7.7.41), encoded by MBF1134041.1.
- CDP-1,2-dianteisopentadecanoylglycerol + L-Serine -> Dianteisopentadecanoylphosphatidylserine + CMP + 2 H+ in the cytosol. anteisopentadecanoyl-CDPdiacylglycerol-serine O-phosphatidyltransferase (EC 2.7.8.8), encoded by MBF1134033.1.
- 2 H+ + Dianteisopentadecanoylphosphatidylserine -> Dianteisopentadecanoylphosphatidylethanolamine + CO2 in the cytosol. anteisopentadecanoyl-phosphatidylserine decarboxylase (EC 4.1.1.65), encoded by MBF1134034.1.
- Glycerol-3-phosphate + CDP-1,2-dianteisopentadecanoylglycerol <-> Dianteisopentadecanoylphosphatidylglycerophosphate + CMP in the cytosol. anteisopentadecanoyl-CDPdiacylglycerol:sn-glycerol-3-phosphate 3-phosphatidyltransferase (EC 2.7.8.5), encoded by MBF1133667.1.
- L-Lactate + Ubiquinone-8 -> Ubiquinol-8 + Pyruvate in the cytosol. lactate oxidation (EC 1.1.2.3), encoded by MBF1133617.1.
- Reducedferredoxin + CO2 + Acetyl-CoA + H+ <-> Oxidizedferredoxin + CoA + Pyruvate in the cytosol. pyruvate ferredoxin oxidoreductase (EC 1.2.7.1), encoded by MBF1134506.1 or MBF1134199.1.
- Anteisopentadecanoyllipoteichoic acid (n=24), linked, unsubstituted + 24 UDP-N-acetylglucosamine <-> Anteisopentadecanoyllipoteichoic acid (n=24), linked, N-acetyl-D-glucosamine + 24 UDP in the cytosol. anteisopentadecanoyl-lipoteichoic acid synthesis (n=24), linked, N-acetylglucosamine substituted (EC 2.7.8.-), encoded by MBF1134173.1.
- strcoa + 1-octadecanoyl-sn-glycerol 3-phosphate + H+ -> 1,2-dioctadecanoyl-sn-glycerol 3-phosphate + CoA in the cytosol. stearoyl-1-acylglycerol-3-phosphate O-acyltransferase (EC 2.3.1.51), encoded by MBF1134369.1.
- CTP + 1,2-dioctadecanoyl-sn-glycerol 3-phosphate -> CDP-1,2-dioctadecanoylglycerol + PPi + H+ in the cytosol. CDP-diacylglycerol synthetase (n-C18:0) (EC 2.7.7.41), encoded by MBF1134041.1.
- L-Serine + CDP-1,2-dioctadecanoylglycerol -> CMP + 2 H+ + phosphatidylserine dioctadecanoyl in the cytosol. Phosphatidylserine syntase (n-C18:0) (EC 2.7.8.8), encoded by MBF1134033.1.
- phosphatidylserine dioctadecanoyl + 2 H+ -> phosphatidylethanolamine dioctadecanoyl + CO2 in the cytosol. Phosphatidylserine decarboxylase (n-C18:0) (EC 4.1.1.65), encoded by MBF1134034.1.
- Glycerol-3-phosphate + CDP-1,2-dioctadecanoylglycerol <-> Phosphatidylglycerophosphate dioctadecanoyl + CMP in the cytosol. Phosphatidylglycerol synthase (n-C18:0) (EC 2.7.8.5), encoded by MBF1133667.1.
- H2O + Phosphatidylglycerophosphate dioctadecanoyl -> Phosphate + H+ + Phosphatidylglycerol dioctadecanoyl in the cytosol. phosphatidylglycerol phosphate phosphatase (n-C18:0) (EC 3.1.3.27), no gene assigned.
- 2 Phosphatidylglycerol dioctadecanoyl -> Glycerol + Stearoylcardiolipin (B. subtilis) in the cytosol. stearoyl-cardiolipin synthase, no gene assigned.
- 4-methyl-3-oxo-pentanoyl-ACP + NADPH + H+ <-> 4-methyl-3-hydroxy-pentanoyl-ACP + NADP in the cytosol. 4-methyl-3-oxo-pentanoyl-ACP:NADP+ oxidoreductase (EC 1.1.1.0), encoded by MBF1133832.1.
- 10-methyl-3-oxo-undecanoyl-ACP + NADPH + H+ <-> 10-methyl-3-hydroxy-undecanoyl-ACP + NADP in the cytosol. 10-methyl-3-oxo-undecanoyl-ACP:NADP+ oxidoreductase (EC 1.1.1.0), encoded by MBF1133832.1.
- 5-methyl-3-oxo-hexanoyl-ACP + NADPH + H+ <-> 5-methyl-3-hydroxy-hexanoyl-ACP + NADP in the cytosol. 5-methyl-3-oxo-hexanoyl-ACP:NADP+ oxidoreductase (EC 1.1.1.0), encoded by MBF1133832.1.
- H+ + dATP + GMP <-> GDP + dADP in the cytosol. guanylate kinase (GMP:dATP), encoded by MBF1134545.1.
- -> RNA transcription in the cytosol. RNA transcription, encoded by (MBF1134489.1 or MBF1134490.1) and MBF1134380.1 and MBF1134192.1 and MBF1133780.1 and MBF1134510.1 and (MBF1134489.1 or MBF1134490.1) and MBF1134090.1.
- two linked disacharide pentapeptide and tetrapeptide murein units (uncrosslinked, middle of chain) + H2O <-> D-Alanine + two linked disacharide tetrapeptide murein units (uncrosslinked, middle of chain) in the cytosol. murein D,D-carboxypeptidase (murein5p4p) (periplasm) (EC 3.4.16.4), encoded by MBF1133749.1.
- two disacharide linked murein units, pentapeptide crosslinked tetrapeptide (A2pm->D-ala) (middle of chain) + H2O <-> D-Alanine + two disacharide linked murein units, tetrapeptide corsslinked tetrapeptide (A2pm->D-ala) (middle of chain) in the cytosol. murein D,D-carboxypeptidase (murein5px4p) (periplasm) (EC 3.4.16.4), encoded by MBF1133749.1.
- 45 ATP + 45 D-Alanine + Prenol-45n teichoic acid -> 45 PPi + 45 AMP + 90 H+ + Prenol-45n teichoic acid-alanine substituted in the cytosol. D-alanine-poly(phosphoribitol) ligase (EC 6.1.1.13), no gene assigned.
- 24 ATP + 24 D-Alanine + Stearoyllipoteichoic acid (n=24), linked, unsubstituted -> 24 PPi + 24 AMP + 48 H+ + Stearoyllipoteichoic acid (n=24), linked, D-alanine substituted in the cytosol. stearoyl-lipoteichoic acid synthesis (n=24), unlinked, D-alanine substituted, no gene assigned.
- two disacharide linked murein units, tetrapeptide corsslinked tetrapeptide (A2pm->D-ala) (middle of chain) + H2O <-> two linked disacharide tetrapeptide murein units (uncrosslinked, middle of chain) in the cytosol. murein D,D-endopeptidase (murein4px4p) (periplasm), encoded by MBF1133749.1.
- (R)-3-hydroxy-cis-vacc-11-enoyl-[acyl-carrier protein] <-> trans-3-cis-11-vacceoyl-[acyl-carrier protein] + H2O in the cytosol. 3-hydroxyacyl-[acyl-carrier-protein] dehydratase (n-C18:1) (EC 4.2.1.61), encoded by MBF1133830.1.
- 7-methyl-3-oxo-octanoyl-ACP + NADPH + H+ <-> NADP + 7-methyl-3-hydroxy-octanoyl-ACP in the cytosol. 7-methyl-3-oxo-octanoyl-ACP:NADP+ oxidoreductase (EC 1.1.1.0), encoded by MBF1133832.1.
- 7-methyl-3-hydroxy-octanoyl-ACP <-> 7-methyl-trans-oct-2-enoyl-ACP + H2O in the cytosol. 7-methyl-3-hydroxy-octanoyl-ACP hydro-lyase (EC 4.2.1.0), encoded by MBF1133830.1.
- Aminoacetaldehyde + H2O + NAD -> NADH + Glycine + 2 H+ in the cytosol. aldehyde dehydrogenase (aminoacetaldehyde, NAD), encoded by MBF1134723.1.
- Ala-Leu + H2O -> L-Leucine + L-Alanine in the cytosol. aminopeptidase (EC 3.4.13.18), encoded by MBF1134516.1.
- fa12 + ATP + CoA -> fa12coa + PPi + AMP in the cytosol. FACOAL170(anteiso) (EC 6.2.1.3), encoded by MBF1133893.1 or MBF1133735.1 or MBF1133651.1 or MBF1134137.1 or MBF1134138.1.
- 1-anteisoheptadecanoyl-sn-glycerol 3-phosphate + fa12coa -> 1,2-dianteisoheptadecanoyl-sn-glycerol 3-phosphate + CoA + H+ in the cytosol. anteisoheptadecanoyl-1-acylglycerol-3-phosphate O-acyltransferase (EC 2.3.1.51), encoded by MBF1134369.1.
- CTP + 1,2-dianteisoheptadecanoyl-sn-glycerol 3-phosphate -> PPi + H+ + CDP-1,2-dianteisoheptadecanoylglycerol in the cytosol. anteisoheptadecanoyl-phosphatidate cytidylyltransferase (EC 2.7.7.41), encoded by MBF1134041.1.
- CDP-1,2-dianteisoheptadecanoylglycerol + L-Serine -> Dianteisoheptadecanoylphosphatidylserine + CMP + 2 H+ in the cytosol. anteisoheptadecanoyl-CDPdiacylglycerol-serine O-phosphatidyltransferase (EC 2.7.8.8), encoded by MBF1134033.1.